One subsystem of AGORA2 Enterococcus faecalis 599951, a genome-scale metabolic model of Enterococcus faecalis 599951, version 2.01: 10 reactions and 15 genes.

1. 6-phospho-beta-galactosidase, EC 3.2.1.85
   H2O + Lactose 6-phosphate <=> 6-Phospho-D-galactose + D-glucose  (cytosol)

2. 6-phospho-beta-galactosidase, EC 3.2.1.85
   H2O + Lactose 6-phosphate <=> 6-Phospho-D-galactose + beta D-glucose  (cytosol)
   Genes: WM3_RS08525
   MetaNetX MNXR59466

3. galactose-6-phosphate isomerase, EC 5.3.1.26
   6-Phospho-D-galactose <=> D-Tagatose 6-phosphate  (cytosol)
   Genes: WM3_RS08495 or WM3_RS08500
   MetaNetX MNXR55526

4. b-galactosidase, EC 3.2.1.23
   H2O + Lactose => D-Galactose + D-glucose  (cytosol)
   Genes: WM3_RS15060
   MetaNetX MNXR93705

5. Galactokinase, EC 2.7.1.6
   ATP + D-Galactose => ADP + D-galactopyranose 1-phosphate + H+  (cytosol)
   Genes: WM3_RS11825
   MetaNetX MNXR32659

6. Galactose-1-Phosphate Uridylyltransferase, EC 2.7.7.10, 2.7.7.64
   D-galactopyranose 1-phosphate + H+ + UTP <=> Diphosphate + UDP-D-galactose(2-)  (cytosol)
   Genes: WM3_RS19935 or WM3_RS11835
   Rhea 14212; KEGG R00502; MetaNetX MNXR100014

7. UDPglucose 4-Epimerase, EC 5.1.3.2
   UDPglucose <=> UDP-D-galactose(2-)  (cytosol)
   Genes: WM3_RS19940 or WM3_RS16670 or WM3_RS09340 or WM3_RS11830
   KEGG R00291; MetaNetX MNXR105057

8. UDPglucose-Hexose-1-Phosphate Uridylyltransferase, EC 2.7.7.12
   D-galactopyranose 1-phosphate + UDPglucose <=> D-Glucose 1-phosphate + UDP-D-galactose(2-)  (cytosol)
   KEGG R00955; MetaNetX MNXR105090

9. UTP-Glucose-1-Phosphate Uridylyltransferase, EC 2.7.7.9
   D-Glucose 1-phosphate + H+ + UTP <=> Diphosphate + UDPglucose  (cytosol)
   Genes: WM3_RS14785
   MetaNetX MNXR69105

10. Tagatose-bisphosphate aldolase, EC 4.1.2.40
   D-Tagatose 1,6-biphosphate <=> Dihydroxyacetone phosphate + Glyceraldehyde 3-phosphate  (cytosol)
   Genes: WM3_RS15070 or WM3_RS08510 or WM3_RS09600
   MetaNetX MNXR51075

Genes: WM3_RS08525, WM3_RS08495, WM3_RS08500, WM3_RS11825, WM3_RS19935, WM3_RS11835, WM3_RS14785, WM3_RS15060, WM3_RS15070, WM3_RS08510, WM3_RS09600, WM3_RS19940, WM3_RS16670, WM3_RS09340, WM3_RS11830

Subsystem: Galactose metabolism